Alternate Carbon and Nitrogen source, Amines and Polyamines Metabolism in an organism or community that the file does not name
Subsystem of P1_D10 (Mvgnu/glyclact), a genome-scale metabolic model of an organism or community that the file does not name. It holds 9 reactions and 6 genes.
The model file names no subsystems; reactions are grouped by the subsystem or pathway that their identifiers have in BiGG, VMH, KEGG or MetaCyc, so a group may be only a fragment of its pathway.

- Betaine aldehyde + H2O + NADP+ -> Glycine betaine + 2 H+ + NADPH in the cytosol. Betaine-aldehyde dehydrogenase (EC 1.2.1.8), no gene assigned.
- Glycine betaine + H2O + O2 -> N,N-Dimethylglycine + Formaldehyde + Hydrogen peroxide in the cytosol. Glycine betaine demethylase, no gene assigned.
- N,N-Dimethylglycine + H2O + NAD+ <-> Formaldehyde + H+ + NADH + Sarcosine in the cytosol. Dimethylglycine dehydrogenase, encoded by AAFPMBHG_02875.
- Choline sulfate + H2O -> Choline + H+ + Sulfate in the cytosol. CHOLINE-SULFATASE-RXN (EC 3.1.6.6), encoded by AAFPMBHG_01421.
- L-Carnitine + NAD+ -> 3 dehydrocarnitine + H+ + NADH in the cytosol. Carnitine 3 dehydrogenase, no gene assigned.
- 3 dehydrocarnitine + Succinyl-CoA -> 3 dehydrocarnitine coenzyme A + Succinate in the cytosol. 3 oxoacid CoA transferase  Succinyl CoA dehydrocarnitine, encoded by AAFPMBHG_01039 and AAFPMBHG_01040.
- CoA + 3 dehydrocarnitine coenzyme A <-> Acetyl-CoA + Glycine betaine coenzyme A in the cytosol. Glycine betaine CoA C acetyltransferase, encoded by AAFPMBHG_01038 or AAFPMBHG_01511.
- Glycine betaine coenzyme A + H2O -> CoA + Glycine betaine + H+ in the cytosol. Glycine betaine CoA thioesterase, no gene assigned.
- Gamma-glutamyl-gamma-butyraldehyde + H2O + NAD+ <-> Gamma-glutamyl-gamma aminobutyric acid + 2 H+ + NADH in the cytosol. Gamma glutamyl gamma aminobutyric acid dehydrogenase, no gene assigned.